One subsystem of KBase model GCF_000008205.1, a genome-scale metabolic model of Mesomycoplasma hyopneumoniae J: 5 reactions.
The model file names no subsystems; reactions are grouped by the subsystem or pathway that their identifiers have in BiGG, VMH, KEGG or MetaCyc, so a group may be only a fragment of its pathway.

1. rxn03012, EC 3.5.99.-
   L-2-Amino-6-oxopimelate → H2O + H+ + tetrahydrodipicolinate  (cytosol)
   KEGG R04336

2. meso-2,6-diaminoheptanedioate carboxy-lyase (L-lysine-forming), EC 4.1.1.20
   H+ + meso-2,6-Diaminopimelate → CO2 + L-Lysine  (cytosol)
   KEGG R00451

3. UDP-N-acetylmuramoyl-L-alanyl-D-glutamate:(L)-meso-2,6-diaminoheptanedioate gamma-ligase (ADP-forming), EC 6.3.2.13
   ATP + meso-2,6-Diaminopimelate + UDP-N-acetylmuramoyl-L-alanyl-D-glutamate → ADP + Phosphate + H+ + UDP-N-acetylmuramoyl-L-alanyl-D-gamma-glutamyl-meso-2-6-diaminopimelate  (cytosol)
   KEGG R02788

4. UDP-N-acetylmuramoyl-L-alanyl-D-glutamyl-meso-2,6-diaminoheptanedioate:D-alanyl-D-alanine ligase(ADP-forming), EC 6.3.2.10, 6.3.2.15
   ATP + Ala-Ala + UDP-N-acetylmuramoyl-L-alanyl-D-gamma-glutamyl-meso-2-6-diaminopimelate → ADP + Phosphate + H+ + UDP-N-acetylmuramoyl-L-alanyl-D-glutamyl-6-carboxy-L-lysyl-D-alanyl- D-alanine  (cytosol)
   KEGG R04617

5. 2,3,4,5-Tetrahydrodipicolinate:NADP+ oxidoreductase, EC 1.3.1.26
   NADPH + H+ + Dihydrodipicolinate → NADP + tetrahydrodipicolinate  (cytosol)
   KEGG R04199

Subsystem: Lysine biosynthesis